indole-3-acetate biosynthesis VI (bacteria) in an organism or community that the file does not name
Subsystem of GCA_000020225.1 (dienerlab/2026_strain_course), a genome-scale metabolic model of an organism or community that the file does not name. It holds 10 reactions and 4 genes.

- 2-Oxoglutarate + L-Aspartate ⇌ Oxaloacetate + L-Glutamate in the cytosol. L-Aspartate:2-oxoglutarate aminotransferase (EC 2.6.1.1, 2.6.1.57, 2.6.1.27), encoded by CP001071_1_1592 or CP001071_1_1781 or CP001071_1_2148.
- 2-Oxoglutarate + L-Tryptophan ⇌ L-Glutamate + Indolepyruvate in the cytosol. L-Tryptophan:2-oxoglutarate aminotransferase (EC 2.6.1.1, 2.6.1.57, 2.6.1.27), encoded by CP001071_1_1592 or CP001071_1_1781 or CP001071_1_2148.
- 2-Oxoglutarate + L-Phenylalanine ⇌ L-Glutamate + Phenylpyruvate in the cytosol. L-Phenylalanine:2-oxoglutarate aminotransferase (EC 2.6.1.1, 2.6.1.57, 2.6.1.27), encoded by CP001071_1_1592 or CP001071_1_1781 or CP001071_1_2148.
- 2-Oxoglutarate + L-Tyrosine ⇌ L-Glutamate + p-hydroxyphenylpyruvate in the cytosol. L-Tyrosine:2-oxoglutarate aminotransferase (EC 2.6.1.1, 2.6.1.57, 2.6.1.27), encoded by CP001071_1_1592 or CP001071_1_1781 or CP001071_1_2148.
- 2-Oxoglutarate + L-Cysteine ⇌ L-Glutamate + Mercaptopyruvate in the cytosol. L-Cysteine:2-oxoglutarate aminotransferase (EC 2.6.1.1, 2.6.1.57, 2.6.1.27), encoded by CP001071_1_1592 or CP001071_1_1781 or CP001071_1_2148.
- 2-Oxoglutarate + L-Cysteate ⇌ L-Glutamate + 3-Sulfopyruvate in the cytosol. L-Cysteate:2-oxoglutarate aminotransferase (EC 2.6.1.1, 2.6.1.57, 2.6.1.27), encoded by CP001071_1_1592 or CP001071_1_1781 or CP001071_1_2148.
- 2-Oxoglutarate + 3-Sulfinoalanine ⇌ L-Glutamate + 3-Sulfinopyruvate in the cytosol. 3-Sulfino-L-alanine:2-oxoglutarate aminotransferase (EC 2.6.1.1, 2.6.1.57, 2.6.1.27), encoded by CP001071_1_1592 or CP001071_1_1781 or CP001071_1_2148.
- 2-Oxoglutarate + 5-Hydroxy-L-tryptophan ⇌ L-Glutamate + 5-Hydroxyindolepyruvate in the cytosol. 5-Hydroxy-L-tryptophan:2-oxoglutarate aminotransferase (EC 2.6.1.1, 2.6.1.57, 2.6.1.27), encoded by CP001071_1_1592 or CP001071_1_1781 or CP001071_1_2148.
- 2-Oxoglutarate + (2S,4R)-2-amino-4-hydroxypentanedioate ⇌ L-Glutamate + (2R)-2-hydroxy-4-oxopentanedioate in the cytosol. L-erythro-4-Hydroxyglutamate:2-oxoglutarate aminotransferase (EC 2.6.1.1, 2.6.1.57, 2.6.1.27), encoded by CP001071_1_1592 or CP001071_1_1781 or CP001071_1_2148.
- H+ + Indolepyruvate → CO2 + Indoleacetaldehyde in the cytosol. 3-(indol-3-yl)pyruvate carboxy-lyase [(2-indol-3-yl)acetaldehyde-forming] (EC 4.1.1.43), encoded by CP001071_1_889.

Genes: CP001071_1_1592, CP001071_1_1781, CP001071_1_2148, CP001071_1_889